Reactions with no subsystem in an organism or community that the file does not name (part 4 of 4)
Subsystem of 4_gapfilling_aucome (AuReMe/MeneVal), a genome-scale metabolic model of an organism or community that the file does not name. It holds 884 reactions and 947 genes.

- [glycine cleavage system lipoyl-carrier protein]-L-lysine + a lipoyl-[acp] → a [glycine-cleavage complex H protein] N6-[(R)-lipoyl]-L-lysine + a soluble [acyl-carrier protein] + H+ in the cytosol. RXN0-1138, encoded by c0720.
- [glycine cleavage system lipoyl-carrier protein]-L-lysine + ATP + (R)-lipoate → diphosphate + a [glycine-cleavage complex H protein] N6-[(R)-lipoyl]-L-lysine + H+ + AMP in the cytosol. lipoate--GcvH protein ligase, encoded by c5471.
- S-adenosyl-L-methionine + a [ribosomal protein L3]-L-glutamine → H+ + a [ribosomal protein L3]-N5-methyl-L-glutamine + S-adenosyl-L-homocysteine in the cytosol. RXN0-1241, encoded by c2876.
- NADPH + a uridine in tRNA + H+ → a 5,6-dihydrouridine in tRNA + NADP+ in the cytosol. dihydrouridine synthase, encoded by (c5018) or (c4026) or (c2672).
- dITP + H2O → H+ + dIMP + diphosphate in the cytosol. 2'-Deoxyinosine-5'-triphosphate pyrophosphohydrolase, encoded by c3540.
- H2O + XTP → H+ + XMP + diphosphate in the cytosol. XTP pyrophosphohydrolase, encoded by c3540.
- XMP + ammonium + ATP → GMP + AMP + diphosphate + 2 H+ in the cytosol. GMP synthase (glutamine-hydrolyzing), encoded by c3026.
- H+ + ethyl-2-methylacetoacetate + NADPH → ethyl-(2R)-methyl-(3S)-hydroxybutanoate + NADP+ in the cytosol. RXN0-1941, encoded by c3746.
- selenophosphate + geranyl diphosphate + a 5-[(methylamino)methyl]-2-thiouridine34 in tRNA + H2O → (2E)-3,7-dimethylocta-2,6-diene-1-thiol + diphosphate + a 5-methylaminomethyl-2-selenouridine34 in tRNA + phosphate in the cytosol. RXN0-2281, encoded by c0618.
- S-adenosyl-L-methionine + trans-aconitate → S-adenosyl-L-homocysteine + (E)-3-(methoxycarbonyl)pent-2-enedioate in the cytosol. Trans-aconitate 2-methyltransferase, encoded by c1942.
- a uracil in DNA + H2O → an apyrimidinic site in DNA + uracil in the cytosol. Uracil-DNA glycosylase, encoded by c3105.
- an unstable RecA filament-DNA complex → a stabilized RecA filament-DNA complex in the cytosol. DNA repair protein recO, encoded by c3089.
- DNA with lesion + H2O → DNA without lesion in the cytosol. Excinuclease ABC subunit C, encoded by (c2326) or (c5048) or (c0860) or (c2140).
- DNA with adenine:7,8-dihydro-8-oxoguanine mismatch + H2O → an apurinic site within DNA + adenine in the cytosol. A/G-specific adenine glycosylase, encoded by c3548.
- S-(hydroxymethyl)glutathione + NAD+ ⇌ S-formylglutathione + NADH + H+ in the cytosol. S-(hydroxymethyl)glutathione dehydrogenase, encoded by c0465.
- 3-sulfino-L-alanine + H2O → H+ + L-alanine + sulfite in the cytosol. Cysteine sulfinate desulfinase, encoded by (c3381) or (c2075).
- an oxidized hybrid-cluster protein + NADH → NAD+ + a reduced hybrid-cluster protein in the cytosol. NADH oxidoreductase hcr, encoded by c1005.
- β-aspartyl dipeptide + H2O → L-aspartate + a proteinogenic amino acid in the cytosol. Isoaspartyl dipeptidase, encoded by c5408.
- a [protein] with an N-terminal L-arginine + H2O → L-arginine + a peptide in the cytosol. Alkaline phosphatase isozyme conversion protein precursor, encoded by c3320.
- a precursor of large subunit of hydrogenase 3 + H2O → a C terminal 32 amino-acid peptide + a large subunit of hydrogenase 3 in the cytosol. Hydrogenase 3 maturation protease, encoded by c3277.
- H2O + peptidoglycan D-alanyl-DAP crosslink → peptidoglycan tetrapeptide, glycan chain 2 + peptidoglycan tetrapeptide, glycan chain 1 in the cytosol. Penicillin-binding protein 7 precursor, encoded by (c2874) or (c2665).
- 4-amino-2-methyl-5-(diphosphooxymethyl)pyrimidine + H2O → H+ + 4-amino-2-methyl-5-(phosphooxymethyl)pyrimidine + phosphate in the cytosol. 2-Methyl-4-amino-5-hydroxymethylpyrimidine diphosphatase, encoded by (c0562) or (c1513).
- GMP-N-ε-(N-α-acetyl lysine methyl ester) 5'-phosphoramidate + H2O → N-α-acetyl lysine methyl ester + GMP in the cytosol. RXN0-4121, encoded by c1376.
- ATP + H2O + a supercoiled duplex DNA → ADP + phosphate + 2 a single stranded DNA in the cytosol. ATP-dependent helicase hrpA, encoded by (c5026) or (c0181) or (c2721) or (c1840) or (c1099) or (c0883) or (c2212) or (c4734) or (c2047) or (c0070).
- NADH + H2O → AMP + reduced β-nicotinamide D-ribonucleotide + 2 H+ in the cytosol. NADH pyrophosphatase, encoded by c4953.
- xylan + H2O → α-D-xylopyranose in the cytosol. alpha-D-xyloside xylohydrolase, encoded by c4489 and c4497.
- an exoaminopeptidase substrate + H2O → a peptide + a proteinogenic amino acid + 2 H+ in the cytosol. RXN0-5051, encoded by c2923.
- an aminopeptidase substrate + H2O → a peptide + a proteinogenic amino acid + 2 H+ in the cytosol. RXN0-5051, encoded by c2924.
- α-Kdo-(2->4)-α-Kdo-(2->6)-lipid IVA (E. coli) + ADP-L-glycero-β-D-manno-heptose → H+ + heptosyl-Kdo2-lipid IVA + ADP in the cytosol. Lipopolysaccharide heptosyltransferase-1, encoded by c4447.
- a 5'-half-tRNA molecule with a 2',3'-cyclic phosphate end + a 3'-half-tRNA molecule with a 5'-OH end ⇌ a ligated tRNA with a 2'-5' linkage in the cytosol. 2'-5' RNA ligase, encoded by c0180.
- a DNA segment ⇌ a DNA segment in reverse orientation in the cytosol. Integrase/recombinase xerD, encoded by (c4732) or (c3474).
- N-ethylmaleimide + NADPH + H+ → N-ethylsuccinimide + NADP+ in the cytosol. N-ethylmaleimide reductase, encoded by c2043.
- an insertion sequence element IS30 ⇌ an insertion sequence IS30 with integrated transposon in the cytosol. Putative Transposase, encoded by (c3803) or (c3804) or (c4188) or (c0162) or (c1168) or (c2512) or (c2474) or (c1260) or (c2473) or (c0355 and c1219 and c2497) or (c2503) or (c0563 and c0198 and c0767 and c2639 and c0086 and c3432 and c3468 and c1738 and c2425 and c1427 and c2622 and c1256 and c0072 and c5469 and c1384 and c0002 and c3152 and c2334 and c1291) or (c3597) or (c2511) or (c2472) or (c3640) or (c0233) or (c3663) or (c3662) or (c0139 and c5167 and c1553 and c1521 and c1262) or (c0119 and c0232) or (c3660) or (c3659) or (c4506) or (c0261) or (c5168 and c0138 and c1263 and c0354 and c1552 and c5214 and c1520) or (c3645 and c3563) or (c0256) or (c3575) or (c0118) or (c5178 and c3594 and c5213) or (c0851) or (c1225) or (c3578) or (c3596 and c5177) or (c3617) or (c4503 and c0396) or (c2786) or (c5197) or (c0349 and c5176) or (c3641 and c3616) or (c3643 and c0259 and c0258 and c3615) or (c3561) or (c4552 and c3612) or (c0257) or (c3560) or (c3577) or (c0163) or (c3432 and c2425 and c0002) or (c0263) or (c3595).
- an N3-methyladenine in DNA + H2O → an apurinic site within DNA + 3-methyladenine in the cytosol. DNA-3-methyladenine glycosylase I, encoded by c4367.
- a peptidoglycan dimer (generic) → a lipid II + GlcNAc-1,6-anhydro-MurNAc-pentapeptide in the cytosol. Membrane-bound lytic murein transglycosylase E, encoded by (c1643) or (c3551) or (c3081) or (c3255) or (c0248).
- a lipid II + H2O → a N-acetylglucosamine--N-acetylmuramyl-(tetrapeptide) pyrophosphoryl-undecaprenol + D-alanine in the cytosol. Penicillin-binding protein 6B precursor, encoded by (c0924) or (c0722) or (c2538) or (c3939) or (c2452).
- a peptidoglycan + a lipid II → a peptidoglycan + di-trans,octa-cis-undecaprenyl diphosphate in the cytosol. RXN-14712, encoded by (c0183) or (c3968) or (c0102) or (c4166).
- a peptidoglycan + H2O → a N-acetylmuramoyl-pentapeptide-diphosphoundecaprenol + N-Acetyl-D-glucosamine in the cytosol. Probable bifunctional chitinase/lysozyme precursor, encoded by (c4109) or (c1562) or (c3180 and c1436) or (c0957) or (c1350).
- UDP-N-acetyl-α-D-glucosamine + N-Acetyl-D-glucosamine → poly-β-1,6-N-acetyl-D-glucosamine + UDP in the cytosol. RXN0-5413, encoded by c1161.
- poly-β-1,6-N-acetyl-D-glucosamine [cytosol] → poly-β-1,6-N-acetyl-D-glucosamine [extracellular]. TRANS-RXN0-549, encoded by c1161.
- a peptidoglycan + H2O → ditrans,octacis-undecaprenyldiphospho-N-acetyl-(N-acetylglucosaminyl)muramate + a peptidoglycan pentapeptide in the cytosol. N-acetylmuramoyl-L-alanine amidase amiC precursor, encoded by (c5253) or (c0129) or (c2969) or (c1000) or (c3411).
- a PepB aminopeptidase substrate + H2O → a proteinogenic amino acid + a peptide in the cytosol. RXN0-5051, encoded by c3048.
- an L-1-phosphatidyl-sn-glycerol + ATP → 1-(3-sn-phosphatidyl)-sn-glycerol 3-phosphate + ADP + H+ in the cytosol. RXN0-5223, encoded by c2614.
- DL-allothreonine → acetaldehyde + glycine in the cytosol. Serine hydroxymethyltransferase, encoded by c3073.
- arbutin 6-phosphate + H2O → β-D-glucose 6-phosphate + hydroquinone in the cytosol. Arbutin 6-phosphate glucohydrolase, encoded by c4643.
- salicin 6-phosphate + H2O → β-D-glucose 6-phosphate + salicyl alcohol in the cytosol. Salicin 6-phosphate glucohydrolase, encoded by c4643.
- NADH + H+ + ubiquinone-6 → ubiquinol-6 + NAD+ in the cytosol. NADH dehydrogenase, mitochondrial, encoded by (c2829) or (c2825) or (c2826) or (c2819) or (c2828) or (c2822) or (c2821) or (c2827) or (c2823) or (c2818) or (c2824) or (c2817) or (c2820).
- 2 GTP → cyclic di-3',5'-guanylate + 2 diphosphate in the cytosol. rxn07846, encoded by (c1164) or (c2190) or (c4341) or (c1919) or (c2199) or (c0919) or (c2191) or (c0492) or (c1963) or (c1945) or (c2933) or (c2374) or (c3125).
- cyclic di-3',5'-guanylate + H2O → H+ + 5'-phosphoguanylyl(3'→5')guanosine in the cytosol. cyclic bis(3->5')diguanylate 3-guanylylhydrolase, encoded by (c1756) or (c1918) or (c2221) or (c0435).
- 2 H+ + methyl red + 2 NADH → anthranilate + 2 NAD+ + N,N-dimethyl-1,4-phenylenediamine in the cytosol. RXN0-5375, encoded by c1839.
- a non-methylated ribosomal protein L11 + S-adenosyl-L-methionine → a methylated ribosomal protein L11 + S-adenosyl-L-homocysteine in the cytosol. Ribosomal protein L11 methyltransferase, encoded by c4024.
- GTP + H2O → H+ + GDP + phosphate in the cytosol. Hydrogenase isoenzymes nickel incorporation protein hypB, encoded by (c1121) or (c0113) or (c4111) or (c4935) or (c3287) or (c3093) or (c4820) or (c4112) or (c4411) or (c3540) or (c3654 and c1272) or (c5248).
- a 5' triphospho-[mRNA] + H2O → a 5'-phospho-[mRNA] + diphosphate + H+ in the cytosol. RXN0-5510, encoded by c3425.
- d-biotin d-sulfoxide + a reduced thioredoxin → biotin + an oxidized thioredoxin + H2O in the cytosol. Biotin sulfoxide reductase, encoded by (c4369) or (c2286).
- hydrogen cyanide + a sulfurated → an unsulfurated + thiocyanate + H+ in the cytosol. Putative thiosulfate sulfurtransferase ynjE precursor, encoded by (c2158) or (c4202) or (c1779) or (c1321) or (c4436).
- thiocyanate ⇌ isothiocyanate in the cytosol. RXN-18232, no gene assigned.
- ITP + H2O → IMP + diphosphate + H+ in the cytosol. Inosine 5'-triphosphate pyrophosphohydrolase, encoded by c3540.
- a guanine966 in 16S rRNA + S-adenosyl-L-methionine → an N2-methylguanine966 in 16S rRNA + S-adenosyl-L-homocysteine + H+ in the cytosol. Ribosomal RNA small subunit methyltransferase C, encoded by (c3842) or (c5450).
- RNase E mRNA processing substrate + H2O → RNase E processing product mRNA + an mRNA fragment in the cytosol. Ribonuclease E, encoded by c1353.
- a 9S rRNA + 2 H2O → a 5S rRNA + 2 an rRNA fragment in the cytosol. Ribonuclease E, encoded by c1353.
- RNase G degradation substrate mRNA + H2O → 2 an mRNA fragment in the cytosol. Ribonuclease E, encoded by (c1353) or (c4001).
- RNase II poly-A substrate mRNA + H2O → RNase II substrate with no poly-A tail + AMP in the cytosol. Exoribonuclease II, encoded by c1757.
- mutated tRNA + H2O → a nucleoside 5'-monophosphate in the cytosol. Exoribonuclease II, encoded by (c2812) or (c1757).
- 3-phosphooxypyruvate + H2O → hydroxypyruvate + phosphate in the cytosol. RXN0-6562, encoded by c2218.
- CoA + hydroxypyruvate + NAD+ → glycolyl-CoA + CO2 + NADH in the cytosol. Pyruvate dehydrogenase (cytochrome), encoded by (c1004) or (c0142).
- tellurite + S-adenosyl-L-methionine → methanetelluronate + S-adenosyl-L-homocysteine in the cytosol. RXN0-6576, encoded by c1854.
- H+ + NADH + 2 a quinone → NAD+ + 2 a semiquinone in the cytosol. RXN0-6722, encoded by c1839.
- methyl β-D-glucoside 6-phosphate + H2O → β-D-glucose 6-phosphate + methanol in the cytosol. 6-phospho-beta-glucosidase bglA, encoded by (c3482) or (c2133) or (c4643) or (c1955).
- adenine2030 in 23S rRNA + S-adenosyl-L-methionine → an N6-methyladenine2030 in 23S rRNA + S-adenosyl-L-homocysteine + H+ in the cytosol. Ribosomal RNA large subunit methyltransferase J, encoded by c3936.
- UDP-N-acetyl-α-D-muramate + L-alanyl-γ-D-glutamyl-meso-2,6-diaminopimeloyl-D-alanine + ATP → phosphate + H+ + UDP-N-acetylmuramoyl-L-alanyl-γ-D-glutamyl-meso-2,6-diaminopimeloyl-D-alanine + ADP in the cytosol. UDP-N-acetylmuramate:L-alanyl-gamma-D-glutamyl- meso-diaminopimelate ligase, encoded by c5331.
- RNase R degradation substrate RNA + H2O → a nucleoside 5'-monophosphate + a diribonucleotide in the cytosol. Ribonuclease R, encoded by c5263.
- glyoxal + H2O → glycolate + H+ in the cytosol. RXN0-7173, encoded by c3969.
- H2O + a 5' diphospho-[mRNA] → a 5'-phospho-[mRNA] + phosphate + H+ in the cytosol. RXN0-7283, encoded by c3425.
- ppGpp + 2 H2O → pGp + 2 phosphate + 2 H+ in the cytosol. RXN0-7291, encoded by c2160.
- a quinone + NADPH + H+ → a quinol + NADP+ in the cytosol. RXN0-7385, encoded by (c3768) or (c0984).
- L-glutamine ⇌ D-glutamine in the cytosol. L-Glutamine racemase, encoded by (c4151) or (c3537).
- a [phospholipid]-palmitoleate + S-adenosyl-L-methionine → S-adenosyl-L-homocysteine + a [phospholipid]-8-(2-hexylcyclopropyl)octanoate + H+ in the cytosol. Cyclopropane-fatty-acyl-phospholipid synthase, encoded by c2055.
- H+ [extracellular] + a plastoquinone [cytosol] + NADH [extracellular] → NAD+ [extracellular] + a plastoquinol [cytosol]. RXN1YI0-16, encoded by c3768.
- (7R,8S)-diaminononanoate + CO2 → (7R,8S)-8-amino-7-(carboxyamino)nonanoate + 2 H+ in the cytosol. Putative dethiobiotin synthetase, encoded by (c1984) or (c0858).
- H2O + a steryl-ester → a fatty acid + a sterol + H+ in the cytosol. acylcholesterol lipase, encoded by c2514 and c0300.
- a sugar phosphate + H2O → a sugar + phosphate in the cytosol. sugar-phosphatase, encoded by (c0907) or (c2834).
- ATP [cytosol] + H2O [cytosol] + K+ [extracellular] → ADP [cytosol] + phosphate [cytosol] + H+ [cytosol] + K+ [cytosol]. Potassium-transporting ATPase, encoded by (c0782) or (c0781) or (c0783) or (c0784).
- ATP [cytosol] + H2O [cytosol] + an (aminoalkyl)phosphonate [extracellular] → ADP [cytosol] + an (aminoalkyl)phosphonate [cytosol] + phosphate [cytosol] + H+ [cytosol]. TRANS-RXN-238, encoded by c5111.
- Mg2+ [extracellular] + ATP [cytosol] + H2O [cytosol] → H+ [cytosol] + ADP [cytosol] + Mg2+ [cytosol] + phosphate [cytosol]. Mg(2+) transport ATPase, P-type 1, encoded by c5341.
- cob(I)inamide [extracellular] + ATP [cytosol] + H2O [cytosol] → cob(I)inamide [cytosol] + ADP [cytosol] + phosphate [cytosol] + H+ [cytosol]. Vitamin B12 transport ATP-binding protein btuD, encoded by c2105.
- H2O [cytosol] + L-proline betaine [extracellular] + ATP [cytosol] → H+ [cytosol] + L-proline betaine [cytosol] + ADP [cytosol] + phosphate [cytosol]. proline betaine transport in via ABC system, encoded by c3230.
- D-ribose [extracellular] + ATP [cytosol] + H2O [cytosol] → ADP [cytosol] + phosphate [cytosol] + H+ [cytosol] + D-ribose [cytosol]. ribose ABC transporter, encoded by (c2683) or (c4677) or (c2312) or (c2314) or (c2313).
- D-galactofuranose [extracellular] + ATP [cytosol] + H2O [cytosol] → ADP [cytosol] + phosphate [cytosol] + H+ [cytosol] + D-galactofuranose [cytosol]. D-galactofuranose ABC transporter, encoded by (c2312) or (c2683) or (c2314) or (c2313) or (c4677).
- D-galactose [extracellular] + H2O [cytosol] + ATP [cytosol] → D-galactose [cytosol] + ADP [cytosol] + phosphate [cytosol] + H+ [cytosol]. D-galactose ABC transporter, encoded by (c2683) or (c4677) or (c2312) or (c2314) or (c2313).
- H2O [cytosol] + ATP [cytosol] + cefoperazone [cytosol] → ADP [cytosol] + cefoperazone [extracellular] + phosphate [cytosol] + H+ [cytosol]. TRANS-RXN-366, encoded by (c0566) or (c0565).
- Fe2+ [extracellular] + GTP [cytosol] + H2O [cytosol] → Fe2+ [cytosol] + GDP [cytosol] + phosphate [cytosol] + H+ [cytosol]. G protein coupled Fe2+ transport, encoded by (c4185) or (c4186).
- Pb2+ [cytosol] + ATP [cytosol] + H2O [cytosol] → Pb2+ [extracellular] + ADP [cytosol] + phosphate [cytosol] + H+ [cytosol]. Lead, cadmium, zinc and mercury transporting ATPase, encoded by c4262.
- H+ [extracellular] + GlcNAc-1,6-anhMurNAc-L-Ala-γ-D-Glu-DAP-D-Ala [extracellular] ⇌ H+ [cytosol] + GlcNAc-1,6-anhMurNAc-L-Ala-γ-D-Glu-DAP-D-Ala [cytosol]. muropeptide:proton symport, encoded by c0544.
- H+ [extracellular] + N-acetyl-β-D-glucosamine-1,6-anhydro-N-acetyl-β-D-muramate [extracellular] ⇌ H+ [cytosol] + N-acetyl-β-D-glucosamine-1,6-anhydro-N-acetyl-β-D-muramate [cytosol]. muropeptide:proton symport, encoded by c0544.
- ATP [cytosol] + L-alanyl-γ-D-glutamyl-meso-diaminopimelate [extracellular] + H2O [cytosol] → L-alanyl-γ-D-glutamyl-meso-diaminopimelate [cytosol] + ADP [cytosol] + phosphate [cytosol] + H+ [cytosol]. TRANS-RXN0-268, encoded by c5078.
- α-D-galactofuranose [extracellular] + ATP [cytosol] + H2O [cytosol] → phosphate [cytosol] + ADP [cytosol] + α-D-galactofuranose [cytosol] + H+ [cytosol]. ATP phosphohydrolase (monosaccharide-importing), encoded by (c2683) or (c4677) or (c2312) or (c2314) or (c2313).
- H2O [cytosol] + β-D-galactofuranose [extracellular] + ATP [cytosol] → ADP [cytosol] + β-D-galactofuranose [cytosol] + phosphate [cytosol] + H+ [cytosol]. ATP phosphohydrolase (monosaccharide-importing), encoded by (c2312) or (c2683) or (c2314) or (c2313) or (c4677).
- maltotriose [extracellular] + ATP [cytosol] + H2O [cytosol] → ADP [cytosol] + phosphate [cytosol] + maltotriose [cytosol] + H+ [cytosol]. Maltotriose transport via ABC system, encoded by c5005.
- maltotetraose [extracellular] + ATP [cytosol] + H2O [cytosol] → ADP [cytosol] + maltotetraose [cytosol] + phosphate [cytosol] + H+ [cytosol]. maltotetraose transport via ABC system, encoded by c5005.
- D-glucopyranose [extracellular] → D-glucopyranose [cytosol]. glucose transport via diffusion (extracellular to periplasm), encoded by c2013.
- maltose [extracellular] → maltose [cytosol]. maltoseMaltotriose transport via diffusion (extracellular to periplasm) irreversible, encoded by c2013.
- a guanine46 in tRNA + S-adenosyl-L-methionine → an N7-methylguanine46 in tRNA + S-adenosyl-L-homocysteine in the cytosol. 7-methylguanine transfer ribonucleate methylase, encoded by c3547.
- a uridine38-40 in tRNA → a pseudouridine38-40 in tRNA in the cytosol. tRNA pseudouridine synthase A, encoded by (c3357) or (c3922) or (c2863) or (c0069) or (c3312).
- a uracil54 in tRNA + S-adenosyl-L-methionine → a 5-methyluracil54 in tRNA + S-adenosyl-L-homocysteine + H+ in the cytosol. tRNA (Uracil-5-)-methyltransferase, encoded by c4928.
- adenosylcobalamin [extracellular] → adenosylcobalamin [cytosol]. TransportSeed-ADENOSYLCOBALAMIN, no gene assigned.
- ammonia [extracellular] → ammonia [cytosol]. TransportSeed-AMMONIA, no gene assigned.
- Ba2+ [extracellular] → Ba2+ [cytosol]. TransportSeed-BA+2, no gene assigned.
- boric acid [extracellular] → boric acid [cytosol]. TransportSeed-BORATE, no gene assigned.
- bromide [extracellular] → bromide [cytosol]. TransportSeed-BR-, no gene assigned.
- Ca2+ [extracellular] → Ca2+ [cytosol]. TransportSeed-CA+2, no gene assigned.
- CO2 [extracellular] → CO2 [cytosol]. TransportSeed-CARBON-DIOXIDE, no gene assigned.
- chloride [extracellular] → chloride [cytosol]. TransportSeed-CL-, no gene assigned.
- Co2+ [extracellular] → Co2+ [cytosol]. TransportSeed-CO+2, no gene assigned.
- carbonate [extracellular] → carbonate [cytosol]. TransportSeed-CO3, no gene assigned.
- tetrahydroxoborate [extracellular] → tetrahydroxoborate [cytosol]. TransportSeed-CPD-10778, no gene assigned.
- Al3+ [extracellular] → Al3+ [cytosol]. TransportSeed-CPD-1484, no gene assigned.
- titanium (III) citrate [extracellular] → titanium (III) citrate [cytosol]. TransportSeed-CPD-19584, no gene assigned.
- molybdate [extracellular] → molybdate [cytosol]. TransportSeed-CPD-3, no gene assigned.
- Sr2+ [extracellular] → Sr2+ [cytosol]. TransportSeed-CPD-8886, no gene assigned.
- fluoride [extracellular] → fluoride [cytosol]. TransportSeed-F-, no gene assigned.
- Fe2+ [extracellular] → Fe2+ [cytosol]. TransportSeed-FE+2, no gene assigned.
- Fe3+ [extracellular] → Fe3+ [cytosol]. TransportSeed-FE+3, no gene assigned.
- hydrogencarbonate [extracellular] → hydrogencarbonate [cytosol]. TransportSeed-HCO3, no gene assigned.
- K+ [extracellular] → K+ [cytosol]. TransportSeed-K+, no gene assigned.
- Li+ [extracellular] → Li+ [cytosol]. TransportSeed-LI+, no gene assigned.
- hν [extracellular] → hν [cytosol]. TransportSeed-Light, no gene assigned.
- Mg2+ [extracellular] → Mg2+ [cytosol]. TransportSeed-MG+2, no gene assigned.
- Mn2+ [extracellular] → Mn2+ [cytosol]. TransportSeed-MN+2, no gene assigned.
- Mo2+ [extracellular] → Mo2+ [cytosol]. TransportSeed-MO+2, no gene assigned.
- Na+ [extracellular] → Na+ [cytosol]. TransportSeed-NA+, no gene assigned.
- nitrate [extracellular] → nitrate [cytosol]. TransportSeed-NITRATE, no gene assigned.
- OH- [extracellular] → OH- [cytosol]. TransportSeed-OH, no gene assigned.
- H+ [extracellular] → H+ [cytosol]. TransportSeed-PROTON, no gene assigned.
- phosphate [extracellular] → phosphate [cytosol]. TransportSeed-Pi, no gene assigned.
- Rb+ [extracellular] → Rb+ [cytosol]. TransportSeed-RB+, no gene assigned.
- sulfate [extracellular] → sulfate [cytosol]. TransportSeed-SULFATE, no gene assigned.
- V5+ [extracellular] → V5+ [cytosol]. TransportSeed-V+5, no gene assigned.
- H2O [extracellular] → H2O [cytosol]. TransportSeed-WATER, no gene assigned.
- H2O + a UDP-sugar → UMP + an α-D-aldose 1-phosphate + 2 H+ in the cytosol. UDP-sugar diphosphatase, encoded by (c4895) or (c0600).
- ATP + di-trans,octa-cis-undecaprenol → H+ + di-trans,octa-cis-undecaprenyl phosphate + ADP in the cytosol. Putative undecaprenol kinase, encoded by c3807.
- uridine + GTP → H+ + UMP + GDP in the cytosol. GTP:uridine 5'-phosphotransferase, encoded by c2593.
- trimethylamine N-oxide + 2 a reduced c-type cytochrome + 3 H+ → trimethylamine + 2 an oxidized c-type cytochrome + H2O in the cytosol. Trimethylamine-N-oxide reductase 2 precursor, encoded by (c2286) or (c1133) or (c2287) or (c1132).
- L-ascorbate + 2 an oxidized c-type cytochrome → dehydroascorbate + 2 a reduced c-type cytochrome + 2 H+ in the cytosol. RXN-12876, no gene assigned.
- hydrogen peroxide + 2 a reduced c-type cytochrome + 2 H+ → 2 H2O + 2 an oxidized c-type cytochrome in the cytosol. Probable cytochrome C peroxidase, encoded by c4329.
- dehydroascorbate + H2O + H+ → dehydroascorbate (bicyclic form) in the cytosol. RXN-12862, no gene assigned.
- dehydroascorbate (bicyclic form) → 2,3-didehydro-L-gulonate + H+ in the cytosol. dehydroascorbate hydrolase, no gene assigned.
- ATP + a [protein]-L-tyrosine → a [protein]-L-tyrosine phosphate + H+ + ADP in the cytosol. Tyrosine-protein kinase wzc, encoded by c2586.
- a [protein]-L-tyrosine phosphate + H2O → phosphate + a [protein]-L-tyrosine in the cytosol. PPT-phosphatase, encoded by (c1837) or (c2587).
- ATP + a [protein]-L-histidine → a [protein]-Nπ-phospho-L-histidine + ADP + H+ in the cytosol. ATP:protein-L-histidine N-pros-phosphotransferase, encoded by c0656.
- a [protein]-L-histidine + 2,3-diphospho-D-glycerate ⇌ a [protein]-Nπ-phospho-L-histidine + 2/3-phospho-D-glycerate in the cytosol. Probable phosphoglycerate mutase 2, encoded by (c0831) or (c5482) or (c4438).
- a [protein]-Nπ-phospho-L-histidine + 2/3-phospho-D-glycerate ⇌ a [protein]-L-histidine + 2,3-diphospho-D-glycerate in the cytosol. Probable phosphoglycerate mutase 2, encoded by (c0831) or (c5482) or (c4438).
- a [protein]-Nπ-phospho-L-histidine + 2-phospho-D-glycerate ⇌ a [protein]-L-histidine + 2,3-diphospho-D-glycerate in the cytosol. Probable phosphoglycerate mutase 2, encoded by (c0831) or (c5482) or (c4438).
- ATP + a [protein]-L-histidine → a [protein]-Nτ-phospho-L-histidine + ADP + H+ in the cytosol. ATP:protein-L-histidine N-tele-phosphotransferase, encoded by c4863.
- a [protein]-Nτ-phospho-L-histidine + H2O → a [protein]-L-histidine + phosphate in the cytosol. Phosphohistidine phosphatase sixA, encoded by c2885.
- a [protein]-L-histidine + ATP → a [protein]-N-phospho-L-histidine + ADP + H+ in the cytosol. 2.7.13.3-RXN, encoded by (c4818) or (c5486) or (c2303) or (c5117) or (c2001) or (c0656) or (c1682) or (c0780) or (c2759) or (c0710) or (c4961) or (c1508) or (c3349) or (c2604) or (c2762) or (c3765) or (c4863) or (c3970) or (c2996).
- a [protein]-N-phospho-L-histidine + H2O → a [protein]-L-histidine + phosphate in the cytosol. Phosphohistidine phosphatase sixA, encoded by c2885.
- a [protein]-Nπ-phospho-L-histidine + H2O → a [protein]-L-histidine + phosphate in the cytosol. Phosphohistidine phosphatase sixA, encoded by c2885.
- a [DNA]-3'-hydroxyl + H2O → a [DNA]-3'-hydroxyl + a 2'-deoxyribonucleoside 5'-monophosphate in the cytosol. Exodeoxyribonuclease III, encoded by c2150.
- a double stranded DNA + H2O → a double stranded DNA + a nucleoside 5'-monophosphate in the cytosol. 3.1.11.3-RXN, encoded by c1534.
- a double stranded DNA + H2O → a 5'-phosphooligonucleotide in the cytosol. Endonuclease I precursor, encoded by (c3531) or (c4511 and c5461) or (c0873).
- a double stranded DNA + ATP → a negatively supercoiled DNA + ADP + phosphate in the cytosol. DNA topoisomerase III, encoded by (c2166) or (c4621) or (c1741) or (c2773).
- a negatively supercoiled DNA → a relaxed DNA in the cytosol. DNA topoisomerase I, encoded by (c2166) or (c3760) or (c1741) or (c3776) or (c4044).
- a double stranded DNA + H2O → a 5'-phosphooligonucleotide in the cytosol. Exodeoxyribonuclease V, encoded by (c3414) or (c3413) or (c3416).
- a double stranded DNA + H2O → a single stranded DNA + a 5'-phosphomononucleotide in the cytosol. RXN0-5039, encoded by c2254.
- a [protein] (L-serine/L-threonine) phosphate + H2O → a [protein] Ser/Thr + phosphate in the cytosol. Serine/threonine protein phosphatase 1, encoded by (c3295) or (c2247).
- ATP + a [protein] Ser/Thr → ADP + a [protein] (L-serine/L-threonine) phosphate + H+ in the cytosol. 2.7.11.13-RXN, encoded by (c2188) or (c3034) or (c1066) or (c4803).
- H2O + starch → maltose + glucose in the cytosol. Cytoplasmic alpha-amylase, encoded by (c2342) or (c4392).
- a homogalacturonan → a homogalacturonan + 4-(4-deoxy-α-D-galact-4-enuronosyl)-D-galacturonate in the cytosol. Putative exopolygalacturonate lyase, encoded by c0323.
- 4-(4-deoxy-α-D-galact-4-enuronosyl)-D-galacturonate → 2 5-dehydro-4-deoxy-D-glucuronate in the cytosol. Putative oligogalacturonide lyase, encoded by c0319.
- a (1→4)-α-D-glucan + H2O → a (1→4)-α-D-glucan in the cytosol. Cytoplasmic alpha-amylase, encoded by (c4392) or (c2342).
- H2O + a (1→4)-α-D-glucan → a (1→4)-α-D-glucan + D-glucopyranose in the cytosol. Maltodextrin glucosidase, encoded by (c4489 and c4497) or (c0513).
- a (1→4)-α-D-glucan + H2O → a (1→4)-α-D-glucan + β-maltose in the cytosol. Hypothetical protein, encoded by c1655.
- a (1→4)-α-D-glucan → starch in the cytosol. 1,4-alpha-glucan branching enzyme, encoded by c4219.
- H2O + starch → a large-branched glucan in the cytosol. Cytoplasmic alpha-amylase, encoded by (c4392) or (c2342).
- a (1→4)-α-D-glucan + H2O → a (1→4)-α-D-glucan + maltohexaose in the cytosol. Cytoplasmic alpha-amylase, encoded by (c4392) or (c2342).
- an aryl sulfate + H2O → a phenol + sulfate + H+ in the cytosol. Putative sulfatase ydeN precursor, encoded by (c4601) or (c1927) or (c5119) or (c4364) or (c4914) or (c2726) or (c3930) or (c4719) or (c3559) or (c2812).
- a phenol + an aryl sulfate ⇌ an aryl sulfate + a phenol in the cytosol. Arylsulfate sulfotransferase, encoded by c3785.
- S-adenosyl-L-methionine + a [protein]-α-L-glutamate → S-adenosyl-L-homocysteine + a [protein]-L-glutamate-O5-methyl-ester in the cytosol. Chemotaxis protein methyltransferase, encoded by c2299.
- a [protein]-L-glutamate-O5-methyl-ester + H2O → a [protein]-α-L-glutamate + methanol + H+ in the cytosol. Protein-glutamate methylesterase, encoded by c2298.
- a phosphorylated isocitrate dehydrogenase + H2O → an isocitrate dehydrogenase + phosphate in the cytosol. dephosphorylation of isocitrate dehydrogenase enzyme, encoded by c4974.
- an isocitrate dehydrogenase + ATP ⇌ a phosphorylated isocitrate dehydrogenase + ADP in the cytosol. Isocitrate dehydrogenase kinase/phosphatase, encoded by c4974.
- ATP + a [glutamine-synthetase]-L-tyrosine → a [glutamine synthetase]-O4-(5'-adenylyl)-L-tyrosine + diphosphate in the cytosol. Glutamate-ammonia-ligase adenylyltransferase, encoded by c3801.
- a [glutamine synthetase]-O4-(5'-adenylyl)-L-tyrosine + phosphate → a [glutamine-synthetase]-L-tyrosine + ADP in the cytosol. GSDEADENYLATION-RXN, encoded by c3801.
- H+ + a reduced unknown two electron carrier + hydroxylamine → ammonium + H2O + an oxidized unknown electron carrier in the cytosol. Prismane protein homolog, encoded by c1006.
- an oxidized unknown electron carrier + H+ + NADPH ⇌ a reduced unknown two electron carrier + NADP+ in the cytosol. NADPH dehydrogenase, encoded by c3839.
- S-adenosyl-L-methionine + N6-(3-methylbut-2-en-1-yl)-adenosine37 in tRNA + a sulfurated + a reduced unknown two electron carrier → N6-(3-methylbut-2-en-1-yl)-2-thioadenosine37 in tRNA + an unsulfurated + 5'-deoxyadenosine + L-methionine + an oxidized unknown electron carrier + H+ in the cytosol. Succinate dehydrogenase hydrophobic membrane anchor protein, encoded by (c0747) or (c0800).
- D-arginine + H2O + an oxidized unknown electron carrier → 5-guanidino-2-oxopentanoate + ammonium + a reduced unknown two electron carrier in the cytosol. D-amino acid dehydrogenase small subunit, encoded by c1638.
- tellurite + a reduced unknown two electron carrier → Te0 + an oxidized unknown electron carrier in the cytosol. RXN-15119, encoded by c1899.
- N6-(3-methylbut-2-en-1-yl)-adenosine37 in tRNA + 2 S-adenosyl-L-methionine + a sulfurated + a reduced unknown two electron carrier → 5'-deoxyadenosine + 2 H+ + N6-(3-methylbut-2-en-1-yl)-2-(methylsulfanyl)adenosine37 in tRNA + L-methionine + S-adenosyl-L-homocysteine + an oxidized unknown electron carrier + an unsulfurated in the cytosol. Succinate dehydrogenase hydrophobic membrane anchor protein, encoded by (c0800) or (c0747).
- a reduced unknown two electron carrier + L-selenocysteine → selenide + L-alanine + an oxidized unknown electron carrier + 2 H+ in the cytosol. Selenocysteine lyase, encoded by c2075.
- S-adenosyl-L-methionine + N6-(3-methylbut-2-en-1-yl)-2-thioadenosine37 in tRNA → N6-(3-methylbut-2-en-1-yl)-2-(methylsulfanyl)adenosine37 in tRNA + S-adenosyl-L-homocysteine + H+ in the cytosol. Succinate dehydrogenase hydrophobic membrane anchor protein, encoded by (c0800) or (c0747).
- an [RNA]-3'-ribonucleoside-3'-phosphate + ATP → an [RNA]-3'-ribonucleoside-2',3'-cyclophosphate + diphosphate + AMP in the cytosol. RNA 3'-terminal phosphate cyclase, encoded by c4197.
- an [RNA]-3'-ribonucleoside-2',3'-cyclophosphate + H2O → an [RNA]-3'-ribonucleoside-3'-phosphate + H+ in the cytosol. RXN-17911, no gene assigned.
- H+ + an [RNA 3'-phosphate cyclase]-Nτ-(5'-adenylyl)-L-histidine + an [RNA]-3'-ribonucleoside-3'-phosphate → an [RNA]-3'-ribonucleoside-3'-(5'-diphosphoadenosine) + an [RNA 3'-phosphate cyclase]-L-histidine in the cytosol. RNA 3'-terminal phosphate cyclase, encoded by c4197.
- ATP + an [RNA 3'-phosphate cyclase]-L-histidine → an [RNA 3'-phosphate cyclase]-Nτ-(5'-adenylyl)-L-histidine + diphosphate in the cytosol. RNA 3'-terminal phosphate cyclase, encoded by c4197.
- an [RNA]-3'-ribonucleoside-3'-(5'-diphosphoadenosine) → AMP + H+ + an [RNA]-3'-ribonucleoside-2',3'-cyclophosphate in the cytosol. RNA 3'-terminal phosphate cyclase, encoded by c4197.
- H+ + CTP + H2O → UTP + ammonium in the cytosol. Deoxycytidine triphosphate deaminase, encoded by c2592.
- ATP + UTP + ammonium → ADP + phosphate + CTP + 2 H+ in the cytosol. CTP synthase, encoded by c3345.
- CTP + a 1-acyl-2-arachidonoyl-sn-glycerol 3-phosphate + H+ → a CDP-1-acyl-2-arachidonoyl-glycerol + diphosphate in the cytosol. Phosphatidate cytidylyltransferase, encoded by (c0212) or (c1835).
- CTP + a reduced thioredoxin → dCTP + an oxidized thioredoxin + H2O in the cytosol. Anaerobic ribonucleoside-triphosphate reductase, encoded by c5337.
- CTP + a 2,3,4-saturated 1,2-diacyl-sn-glycerol 3-phosphate + H+ → diphosphate + a CDP-2,3,4-saturated-diacylglycerol in the cytosol. Phosphatidate cytidylyltransferase, encoded by (c0212) or (c1835).
- CTP + 2 hydroxyl radical → 5-hydroxy-CTP + H2O in the cytosol. RXN0-7080, no gene assigned.
- a tRNA precursor + 2 CTP + ATP → a tRNA containing a 3' CCA end + 3 diphosphate in the cytosol. tRNA nucleotidyltransferase, encoded by c3806.
- UTP + a reduced thioredoxin → an oxidized thioredoxin + dUTP + H2O in the cytosol. Anaerobic ribonucleoside-triphosphate reductase, encoded by c5337.
- UTP + PIIPROTEIN-CPLX → CPLX0-8568 + diphosphate in the cytosol. [Protein-PII] uridylyltransferase, encoded by c0202.
- PROTEIN-PII2 + UTP → URIDYLYL-PII2 + diphosphate in the cytosol. [Protein-PII] uridylyltransferase, encoded by c0202.
- a PII protein + UTP ⇌ diphosphate + a uridylylated PII protein in the cytosol. [Protein-PII] uridylyltransferase, encoded by c0202.
- Cu+ [cytosol] + ATP [cytosol] + H2O [cytosol] → Cu+ [extracellular] + ADP [cytosol] + phosphate [cytosol] + H+ [cytosol]. RXN-14455, encoded by c0604.
- Cu+ [extracellular] → Cu+ [cytosol]. TransportSeed-CU+, no gene assigned.
- a mature peptidoglycan(n) (meso-DAP containing) → GlcNAc-1,6-anhMurNAc-L-Ala-γ-D-Glu-DAP-D-Ala + a mature peptidoglycan(n) (meso-DAP containing) in the cytosol. Membrane-bound lytic murein transglycosylase E, encoded by (c0248) or (c3551) or (c3255) or (c3384) or (c1643) or (c3081).
- chitin + H2O → chitin + N-Acetyl-D-glucosamine in the cytosol. Beta-hexosaminidase, encoded by c1380.
- a [3-mercaptopyruvate sulfurtransferase]-L-cysteine + 2-oxo-3-sulfanylpropanoate → a [3-mercaptopyruvate sulfurtransferase]-S-sulfanyl-L-cysteine + pyruvate in the cytosol. 3-mercaptopyruvate sulfurtransferase, encoded by c3044.
- a [3-mercaptopyruvate sulfurtransferase]-S-sulfanyl-L-cysteine + a reduced thioredoxin → a [3-mercaptopyruvate sulfurtransferase]-L-cysteine + hydrogen sulfide + an oxidized thioredoxin in the cytosol. 3-mercaptopyruvate sulfurtransferase, encoded by c3044.
- an organic hydroperoxide + a [2-Cys peroxiredoxin] with reduced L-cysteine residues → an alcohol + a [2-Cys peroxiredoxin] with hydroxylated L-cysteine in the cytosol. Thiol peroxidase, encoded by (c0695) or (c1916) or (c0694) or (c1796) or (c3008).
- a [2-Cys peroxiredoxin] with hydroxylated L-cysteine → H2O + a [2-Cys peroxiredoxin] with a disulfide bond in the cytosol. Thiol peroxidase, encoded by (c1796) or (c0694) or (c0695) or (c3008) or (c1916).
- a reduced + a [2-Cys peroxiredoxin] with a disulfide bond → an oxidized + a [2-Cys peroxiredoxin] with reduced L-cysteine residues in the cytosol. Alkyl hydroperoxide reductase C22 protein, encoded by (c0695) or (c0694).
- a reduced thioredoxin + a [2-Cys peroxiredoxin] with a disulfide bond → an oxidized thioredoxin + a [2-Cys peroxiredoxin] with reduced L-cysteine residues in the cytosol. Thiol peroxidase, encoded by (c1796) or (c3008) or (c1916).
- NADH + 2 an oxidized flavorubredoxin → NAD+ + 2 a reduced flavorubredoxin + H+ in the cytosol. RXN-22001, encoded by c3267.
- 2 nitric oxide + 2 H+ + 2 a reduced flavorubredoxin → 2 an oxidized flavorubredoxin + nitrous oxide + H2O in the cytosol. RXN0-2721, encoded by predicted_EC042_2903_vs_AE014075.1;predicted_LF82_1508_vs_AE014075.1;predicted_ECIAI1_2802_vs_AE014075.1;predicted_EcHS_A2846_vs_AE014075.1;predicted_UTI89_C3072_vs_AE014075.1.
- Zn2+ [cytosol] + ATP [cytosol] + H2O [cytosol] → Zn2+ [extracellular] + ADP [cytosol] + phosphate [cytosol] + H+ [cytosol]. Lead, cadmium, zinc and mercury transporting ATPase, encoded by c4262.
- Zn2+ [extracellular] → Zn2+ [cytosol]. TransportSeed-ZN+2, no gene assigned.